Alternate Carbon and Nitrogen source, Amines and Polyamines Metabolism in an organism or community that the file does not name
Subsystem of SRR9205686.asm1 (Gibbons-Lab/2021_microbiome_course_data), a genome-scale metabolic model of an organism or community that the file does not name. It holds 6 reactions and 1 gene.
The model file names no subsystems; reactions are grouped by the subsystem or pathway that their identifiers have in BiGG, VMH, KEGG or MetaCyc, so a group may be only a fragment of its pathway.

reaction | equation | compartment | EC | gene rule | PMID
BETALDHy: Betaine-aldehyde dehydrogenase | Betaine aldehyde + H2O + NADP+ -> Glycine betaine + 2 H+ + NADPH | cytosol | 1.2.1.8 | - | -
CHOLSH: CHOLINE-SULFATASE-RXN | Choline sulfate + H2O -> Choline + H+ + Sulfate | cytosol | 3.1.6.6 | k141_44_118 | -
CRNDH: Carnitine 3 dehydrogenase | L-Carnitine + NAD+ -> 3 dehydrocarnitine + H+ + NADH | cytosol | - | - | -
OCOAT4: 3 oxoacid CoA transferase  Succinyl CoA dehydrocarnitine | 3 dehydrocarnitine + Succinyl-CoA -> 3 dehydrocarnitine coenzyme A + Succinate | cytosol | - | - | -
GLYBACT1r: Glycine betaine CoA C acetyltransferase | CoA + 3 dehydrocarnitine coenzyme A <-> Acetyl-CoA + Glycine betaine coenzyme A | cytosol | - | - | -
GLYBCOAT: Glycine betaine CoA thioesterase | Glycine betaine coenzyme A + H2O -> CoA + Glycine betaine + H+ | cytosol | - | - | -